Cardiolipin Biosynthesis CL(18:4(6Z,9Z,12Z,15Z)/22:5(4Z,7Z,10Z,13Z,16Z)/22:5(7Z,10Z,13Z,16Z,19Z)/16:1(9Z)) (SMP0253511)

Organism: Homo sapiens
Category: Metabolite Pathway / Metabolic

Summary:
Cardiolipin (CL) is an important component of the inner mitochondrial membrane where it constitutes about 20% of the total lipid composition. It is essential for the optimal function of numerous enzymes that are involved in mitochondrial energy metabolism (Wikipedia). Cardiolipin biosynthesis occurs mainly in the mitochondria, but there also exists an alternative synthesis route for CDP-diacylglycerol that takes place in the endoplasmic reticulum. This second route may supplement this pathway. All membrane-localized enzymes are coloured dark green in the image. First, dihydroxyacetone phosphate (or glycerone phosphate) from glycolysis is used by the cytosolic enzyme glycerol-3-phosphate dehydrogenase [NAD(+)] to synthesize sn-glycerol 3-phosphate. Second, the mitochondrial outer membrane enzyme glycerol-3-phosphate acyltransferase esterifies an acyl-group to the sn-1 position of sn-glycerol 3-phosphate to form 1-acyl-sn-glycerol 3-phosphate (lysophosphatidic acid or LPA). Third, the enzyme 1-acyl-sn-glycerol-3-phosphate acyltransferase converts LPA into phosphatidic acid (PA or 1,2-diacyl-sn-glycerol 3-phosphate) by esterifying an acyl-group to the sn-2 position of the glycerol backbone. PA is then transferred to the inner mitochondrial membrane to continue cardiolipin synthesis. Fourth, magnesium-dependent phosphatidate cytidylyltransferase catalyzes the conversion of PA into CDP-diacylglycerol. Fifth, CDP-diacylglycerol--glycerol-3-phosphate 3-phosphatidyltransferase synthesizes phosphatidylglycerophosphate (PGP). Sixth, phosphatidylglycerophosphatase and protein-tyrosine phosphatase dephosphorylates PGP to form phosphatidylglycerol (PG). Last, cardiolipin synthase catalyzes the synthesis of cardiolipin by transferring a phosphatidyl group from a second CDP-diacylglycerol to PG. It requires a divalent metal cation cofactor.

Reactions among these elements:
1. Dihydroxyacetone phosphate + NADH => Glycerol 3-phosphate + NAD; catalyst: Glycerol-3-phosphate dehydrogenase [NAD(+)], cytoplasmic (GPD1)
2. Stearidonoyl-CoA + Glycerol 3-phosphate => Coenzyme A + LysoPA(18:4(6Z,9Z,12Z,15Z)/0:0); catalyst: Glycerol-3-phosphate acyltransferase (GPAM)
3. LysoPA(18:4(6Z,9Z,12Z,15Z)/0:0) + Osbondoyl-CoA => Coenzyme A + PA(18:4(6Z,9Z,12Z,15Z)/22:5(4Z,7Z,10Z,13Z,16Z)); catalyst: 1-Acyl-sn-glycerol-3-phosphate acyltransferase epsilon

Proteins:
Glycerol-3-phosphate dehydrogenase [NAD(+)], cytoplasmic (GPD1, P21695); 1-Acyl-sn-glycerol-3-phosphate acyltransferase epsilon (AGPAT5, Q9NUQ2); Phosphatidate cytidylyltransferase 2 (CDS2, O95674); CDP-diacylglycerol--glycerol-3-phosphate 3-phosphatidyltransferase, mitochondrial (PGS1, Q32NB8); Phosphatidylglycerophosphatase and protein-tyrosine phosphatase 1 (PTPMT1, Q8WUK0); Cardiolipin synthase (CRLS1, Q9UJA2); Glycerol-3-phosphate acyltransferase

Genes in the diagram:
GPAM

Metabolites:
CDP-DG(22:5(7Z,10Z,13Z,16Z,19Z)/16:1(9Z)); Coenzyme A; Cytidine monophosphate; Cytidine triphosphate; Dihydroxyacetone phosphate; Glycerol 3-phosphate; Hydrogen Ion; LysoPA(18:4(6Z,9Z,12Z,15Z)/0:0); NAD; NADH; Osbondoyl-CoA; PA(18:4(6Z,9Z,12Z,15Z)/22:5(4Z,7Z,10Z,13Z,16Z)); PG(16:0/16:0); Phosphate; Pyrophosphate; Stearidonoyl-CoA; Water

References:
PMID 16678169, PMID 21173190, PMID 22409430, PMID 18238778, PMID 24549054, PMID 7772607, PMID 14702039, PMID 17974005